1359162.3 (emmamglass/PATHGENN): Pentose phosphate pathway
Organism: Anaplasma phagocytophilum str. Webster
10 reactions and 10 genes.
The model file names no subsystems; reactions are grouped by the subsystem or pathway that their identifiers have in BiGG, VMH, KEGG or MetaCyc, so a group may be only a fragment of its pathway.
Gene identifiers with a prefix, such as tid:Thein_0176, appear to be sequence matches in KEGG and can belong to other species.

1. 2-Deoxy-D-Ribose-5-Phosphate Acetaldehyde-Lyase (D-Glyceraldehyde-3-Phosphate-Forming) (rxn00784_c), EC 4.1.2.4
   deoxyribose-5-phosphate ⇌ Acetaldehyde + Glyceraldehyde3-phosphate  (cytosol)
   Genes: tid:Thein_0176

2. Transketolase (rxn34273_c), EC 2.2.1.1
   D-Xylulose5-phosphate + alpha-D-Ribose 5-phosphate ⇌ Sedoheptulose7-phosphate + Glyceraldehyde3-phosphate  (cytosol)
   Genes: apha:WSQ_01620 or aph:APH_0340 or apha:WSQ_01270

3. D-Fructose 6-phosphate:D-glyceraldehyde-3-phosphate glycolaldehyde transferase (rxn27536_c), EC 2.2.1.1
   D-Xylulose5-phosphate + D-Erythrose4-phosphate ⇌ Glyceraldehyde3-phosphate + 6-O-phosphonato-beta-D-fructofuranose  (cytosol)
   Genes: apha:WSQ_01620 or aph:APH_0340 or apha:WSQ_01270

4. Transaldolase (rxn33318_c), EC 2.2.1.2
   Glyceraldehyde3-phosphate + Sedoheptulose7-phosphate ⇌ D-fructose-6-phosphate + D-Erythrose4-phosphate  (cytosol)
   Genes: aph:APH_0492

5. 5-phosphoribose isomerase (rxn38284_c), EC 5.3.1.6
   ribose-5-phosphate ⇌ D-Ribulose5-phosphate  (cytosol)
   Genes: apy:YYU_03055

6. Erythrose-4-Phosphate Epimerase (rxn28146_c), EC 5.1.3.1
   D-Ribulose5-phosphate ⇌ D-Xylulose5-phosphate  (cytosol)
   Genes: aph:APH_0002

7. 5-phosphoribose pyrophosphorylase (rxn38273_c), EC 2.7.6.1
   ATP + ribose-5-phosphate ⇌ AMP + H+ + PRPP  (cytosol)
   Genes: aph:APH_1112

8. Phosphoglucomutase (rxn34262_c), EC 5.4.2.2, 5.4.2.7
   Ribose 1-phosphate ⇌ alpha-D-Ribose 5-phosphate  (cytosol)
   Genes: salx:SALLE_v1c03860

9. beta-D-Glucose:NADP+ 1-oxoreductase (rxn01109_c), EC 1.1.1.119, 1.1.1.47
   beta-D-Glucose + NADP ⇌ Gluconolactone + NADPH + H+  (cytosol)
   Genes: syj:D082_18530

10. beta-D-Glucose:NAD+ 1-oxoreductase (rxn01108_c), EC 1.1.1.118, 1.1.1.47
   NAD + beta-D-Glucose ⇌ NADH + H+ + Gluconolactone  (cytosol)
   Genes: syj:D082_18530

Genes: tid:Thein_0176, apha:WSQ_01620, aph:APH_0340, apha:WSQ_01270, apy:YYU_03055, aph:APH_1112, salx:SALLE_v1c03860, aph:APH_0492, syj:D082_18530, aph:APH_0002